One subsystem of Path2Models BMID000000142157, a genome-scale metabolic model of Corynebacterium pseudotuberculosis PAT10: 4 reactions and 4 genes.
The model assigns no subsystems; reactions are grouped by the KEGG pathway of their KEGG reaction, so a group may be only a fragment of its pathway. Arrows are two-way because the pipeline did not curate directions.

reaction | equation | compartment | EC | gene rule | PMID
L-cysteine:[ThiI] sulfurtransferase | L-cysteine zwitterion + [Enzyme]-cysteine ⇌ L-alanine zwitterion + [Enzyme]-S-sulfanylcysteine | intracellular | 2.8.1.7 | CpPAT10_0861 or CpPAT10_1086 | -
1-Deoxy-D-xylulose-5-phosphate pyruvate-lyase (carboxylating) | H(+) + pyruvate + D-glyceraldehyde 3-phosphate ⇌ CO(2) + 1-deoxy-D-xylulose 5-phosphate(2-) | intracellular | 2.2.1.7 | CpPAT10_1194 | -
ATP:thiamin-phosphate phosphotransferase | ATP + thiamine(1+) monophosphate(2-) ⇌ ADP + Thiamine diphosphate | intracellular | 2.7.4.16 | CpPAT10_0913 | -
Thiamin diphosphate phosphohydrolase | H2O + Thiamine diphosphate ⇌ H(+) + thiamine(1+) monophosphate(2-) + phosphate | intracellular | 3.6.1.15 | CpPAT10_0913 | -

Subsystem: Thiamine metabolism